One subsystem of Unified Creole Potato Metabolic Model (oquinterol/GEMs-Phureja-Creole), a genome-scale metabolic model of an organism or community that the file does not name: 14 reactions and 8 genes.
The model file names no subsystems; reactions are grouped by the subsystem or pathway that their identifiers have in BiGG, VMH, KEGG or MetaCyc, so a group may be only a fragment of its pathway.

reaction | equation | compartment | EC | gene rule | PMID
5,6,7,8-Tetrahydrofolate:NADP+ oxidoreductase | NADP + Tetrahydrofolate <=> NADPH + H+ + Dihydrofolate | cytosol | 1.5.1.3 | DHFR-TS [g24343.t1] | -
5,6,7,8-Tetrahydrofolate:NADP+ oxidoreductase | NADP + Tetrahydrofolate <=> NADPH + H+ + Dihydrofolate | m0 | 1.5.1.3 | DHFR-TS [g24343.t1] | -
Formate:tetrahydrofolate ligase (ADP-forming) | ATP + Formate + Tetrahydrofolate <=> ADP + Phosphate + 10-Formyltetrahydrofolate | cytosol | 6.3.4.3 | THFS [g1033.t1] or g183294.t1 or THFS [g207.t1] | -
5,10-Methenyltetrahydrofolate 5-hydrolase(decyclizing) | H2O + 5-10-Methenyltetrahydrofolate <=> H+ + 10-Formyltetrahydrofolate | cytosol | 3.5.4.9 | g183294.t1 | -
5,10-methylenetetrahydrofolate:NADP+ oxidoreductase | NADP + 5-10-Methylenetetrahydrofolate <=> NADPH + 5-10-Methenyltetrahydrofolate | d0 | 1.5.1.5 | g183294.t1 | -
5,10-Methenyltetrahydrofolate 5-hydrolase(decyclizing) | H2O + 5-10-Methenyltetrahydrofolate <=> H+ + 10-Formyltetrahydrofolate | d0 | 3.5.4.9 | g183294.t1 | -
S-Aminomethyldihydrolipoylprotein:(6S)-tetrahydrofolate | H2O + 5-10-Methenyltetrahydrofolate <=> H+ + 5-Formyltetrahydrofolate | d0 | 2.1.2.10 | GCST [g32719.t1] | -
5,10-methylenetetrahydrofolate:NADP+ oxidoreductase | NADP + 5-10-Methylenetetrahydrofolate <=> NADPH + 5-10-Methenyltetrahydrofolate | m0 | 1.5.1.5 | g183294.t1 | -
5,10-Methenyltetrahydrofolate 5-hydrolase(decyclizing) | H2O + 5-10-Methenyltetrahydrofolate <=> H+ + 10-Formyltetrahydrofolate | m0 | 3.5.4.9 | g183294.t1 | -
S-Aminomethyldihydrolipoylprotein:(6S)-tetrahydrofolate | H2O + 5-10-Methenyltetrahydrofolate <=> H+ + 5-Formyltetrahydrofolate | m0 | 2.1.2.10 | GCST [g32719.t1] | -
5-Formyltetrahydrofolate cyclo-ligase (ADP-forming) | ATP + 5-Formyltetrahydrofolate <=> ADP + Phosphate + 5-10-Methenyltetrahydrofolate | m0 | 6.3.3.2 | g46766.t1 or g66029.t1 or g67642.t1 | -
5-methyltetrahydrofolate:NAD+ oxidoreductase | NAD + 5-Methyltetrahydrofolate <=> NADH + H+ + 5-10-Methylenetetrahydrofolate | cytosol | 1.5.1.20 | MTHFR1 [g175358.t1] or MTHFR1 [g176158.t1] or MTHFR1 [g86907.t1] | -
5,10-methylenetetrahydrofolate:NADP+ oxidoreductase | NADP + 5-10-Methylenetetrahydrofolate <=> NADPH + 5-10-Methenyltetrahydrofolate | cytosol | 1.5.1.5 | g183294.t1 | -
S-Aminomethyldihydrolipoylprotein:(6S)-tetrahydrofolate | H2O + 5-10-Methenyltetrahydrofolate <=> H+ + 5-Formyltetrahydrofolate | cytosol | 2.1.2.10 | GCST [g32719.t1] | -

Genes: DHFR-TS, THFS, g183294.t1, GCST, g46766.t1, g66029.t1, g67642.t1, MTHFR1

Subsystem: One carbon pool by folate